One subsystem of Path2Models BMID000000140460, a genome-scale metabolic model of Mycobacterium abscessus (strain ATCC 19977 / DSM 44196): 2 reactions and 1 gene.
The model assigns no subsystems; reactions are grouped by the KEGG pathway of their KEGG reaction, so a group may be only a fragment of its pathway. Arrows are two-way because the pipeline did not curate directions.

1. 4-fluoromuconolactone lactonohydrolase, EC 3.1.1.45
   H2O + 4-Fluoromuconolactone <-> 2 H(+) + maleylacetate + fluoride  (intracellular)
   Genes: MAB_RS16545

2. 5-fluoromuconolactone lactonohydrolase, EC 3.1.1.45
   H2O + 5-Fluoromuconolactone <-> 2 H(+) + maleylacetate + fluoride  (intracellular)
   Genes: MAB_RS16545

Subsystem: Fluorobenzoate degradation